Pentose and glucuronate interconversions in Roseburia intestinalis
Subsystem of Roseburia_intestinalis (ChildrenGutMicrobialGEMs), a genome-scale metabolic model of Roseburia intestinalis. It holds 8 reactions.

1. ATP:D-xylulose 5-phosphotransferase, EC 2.7.1.17
   ATP + D-Lyxulose <=> ADP + D-Xylulose5-phosphate  (cytosol)

2. L-ribulose-5-phosphate 4-epimerase, EC 5.1.3.4
   L-ribulose-5-phosphate <=> D-Xylulose5-phosphate  (cytosol)

3. D-Galacturonate ketol-isomerase, EC 5.3.1.12
   D-Galacturonate <=> D-Tagaturonate  (cytosol)

4. D-Altronate:NAD+ 3-oxidoreductase, EC 1.1.1.58
   NAD + D-Altronate <=> H+ + NADH + D-Tagaturonate  (cytosol)

5. L-Arabinose ketol-isomerase, EC 5.3.1.4
   L-Arabinose <=> L-Ribulose  (cytosol)

6. D-mannonate hydro-lyase, EC 4.2.1.8
   D-Mannonate => H2O + 2-keto-3-deoxygluconate  (cytosol)

7. D-Mannonate:NAD+ 5-oxidoreductase, EC 1.1.1.57
   NAD + D-Mannonate <=> H+ + NADH + D-Fructuronate  (cytosol)

8. D-Glucuronate ketol-isomerase, EC 5.3.1.12
   Glucuronate <=> D-Fructuronate  (cytosol)